Cardiolipin Biosynthesis CL(14:0/15:0/15:0/26:1(9Z)) (PW008690)

Organism: Saccharomyces cerevisiae S288C
Source: YMDB

Reactions of these enzymes among the pathway's metabolites
1. PA(14:0/15:0) + Hydrogen Ion + Cytidine triphosphate => Pyrophosphate + CDP-DG(14:0/15:0); enzyme: Phosphatidate cytidylyltransferase (CDS1), Phosphatidate cytidylyltransferase, mitochondrial (TAM41)
2. CDP-DG(14:0/15:0) + Glycerol 3-phosphate => PGP(14:0/15:0) + Hydrogen Ion + Cytidine monophosphate; enzyme: CDP-diacylglycerol--glycerol-3-phosphate 3-phosphatidyltransferase (PGS1)
3. PGP(14:0/15:0) + Water => Phosphate + PG(14:0/15:0); enzyme: Phosphatidylglycerophosphatase GEP4, mitochondrial (GEP4)
4. PG(14:0/15:0) + CDP-DG(15:0/26:1(9Z)) => Cytidine monophosphate + Hydrogen Ion + CL(14:0/15:0/15:0/26:1(9Z)); enzyme: Cardiolipin synthase (CRD1)
5. CL(14:0/15:0/15:0/26:1(9Z)) => 1-MLCL(0:0/14:0/15:0/15:0); enzyme: Cld1p (N1P9W4)
6. 2-MLCL(14:0/15:0/15:0/0:0) => CL(14:0/15:0/15:0/26:1(9Z)); enzyme: Taz1p (N1NWI7)

Proteins
Probable 1-acyl-sn-glycerol-3-phosphate acyltransferase (SLC1, YDL052C, P33333); Glycerol-3-phosphate O-acyltransferase 1 (GPT1, YBL011W, P32784); Glycerol-3-phosphate O-acyltransferase 2 (GPT2, YKR067W, P36148); Lysophospholipid acyltransferase (ALE1, YOR175C, Q08548); CDP-diacylglycerol--glycerol-3-phosphate 3-phosphatidyltransferase (PGS1, YCL004W, P25578); Phosphatidate cytidylyltransferase (CDS1, YBR029C, P38221); Cardiolipin synthase (CRD1, YDL142C, Q07560); Lipase 5 (TGL5, YOR081C, Q12043); Lipase 4 (TGL4, YKR089C, P36165); Phosphatidylglycerophosphatase GEP4, mitochondrial (GEP4, YHR100C, P38812); Taz1p (N1NWI7); Cld1p (N1P9W4); Mitochondrial distribution and morphology protein 35 (MDM35, YKL053C-A, O60200); Mitochondrial distribution and morphology protein 10 (MDM10, YAL010C, P18409); Maintenance of mitochondrial morphology protein 1 (MMM1, YLL006W, P41800); Mitochondrial distribution and morphology protein 34 (MDM34, YGL219C, P53083); Phosphatidate cytidylyltransferase, mitochondrial (TAM41, YGR046W, P53230); Protein UPS1, mitochondrial (UPS1, YLR193C, Q05776); Lysophosphatidic acid:oleoyl-CoA acyltransferase 1 (LOA1, YPR139C, Q06508); Mitochondrial distribution and morphology protein 12 (MDM12, YOL009C, Q92328)

Metabolites
Coenzyme A; Glycerol 3-phosphate; Pyrophosphate; LPA(16:0/0:0); Cytidine triphosphate; Palmityl-CoA; Dihydroxyacetone phosphate; Cytidine monophosphate; NADPH; NADP; hexadec-2-enoyl-CoA; palmitoyl-CoA; hydron; water; phosphate; PA(16:0/16:1(9Z)); CL(14:0/15:0/15:0/26:1(9Z)); 1-MLCL(0:0/14:0/15:0/15:0); 2-MLCL(14:0/15:0/15:0/0:0); CDP-DG(14:0/15:0); CDP-DG(15:0/26:1(9Z)); PA(14:0/15:0); PGP(14:0/15:0); PG(14:0/15:0); Glycerone phosphate